A KEGG organism pathway
Organism: Acetobacter pomorum (Prokaryotes > Bacteria > Alphaproteobacteria > Acetobacter)
The steps and any description are KEGG's general ones. This genome's genes are matched to them by orthology.
Only part of this genome's gene assignments is listed here. (part 4 of 6)

Reaction sequence 56 (genes listed for only part of it)
5) 2-Phospho-4-(cytidine 5'-diphospho)-2-C-methyl-D-erythritol <=> 2-C-Methyl-D-erythritol 2,4-cyclodiphosphate. 2-Phospho-4-(cytidine 5'-diphospho)-2-C-methyl-D-erythritol <=> 2-C-Methyl-D-erythritol 2,4-cyclodiphosphate + CMP (R05637, EC 4.6.1.12). Catalysed by 2-C-methyl-D-erythritol 4-phosphate cytidylyltransferase / 2-C-methyl-D-erythritol 2,4-cyclodiphosphate synthase: CPF11_11525.
6) 2-C-Methyl-D-erythritol 2,4-cyclodiphosphate <=> 1-Hydroxy-2-methyl-2-butenyl 4-diphosphate. 2-C-Methyl-D-erythritol 2,4-cyclodiphosphate + 2 Reduced ferredoxin <=> 1-Hydroxy-2-methyl-2-butenyl 4-diphosphate + H2O + 2 Oxidized ferredoxin (R08689, EC 1.17.7.1). Catalysed by (E)-4-hydroxy-3-methylbut-2-enyl-diphosphate synthase: CPF11_01780. Alternatively: 1-Hydroxy-2-methyl-2-butenyl 4-diphosphate + H2O + Oxidized flavodoxin <=> 2-C-Methyl-D-erythritol 2,4-cyclodiphosphate + Reduced flavodoxin (R10859, EC 1.17.7.3). Catalysed by (E)-4-hydroxy-3-methylbut-2-enyl-diphosphate synthase: CPF11_01780.
7) 1-Hydroxy-2-methyl-2-butenyl 4-diphosphate <=> Isopentenyl diphosphate. 1-Hydroxy-2-methyl-2-butenyl 4-diphosphate + 2 Reduced ferredoxin + 2 H+ <=> Isopentenyl diphosphate + 2 Oxidized ferredoxin + H2O (R05884, EC 1.17.7.4). Catalysed by 4-hydroxy-3-methylbut-2-en-1-yl diphosphate reductase: ispH (CPF11_10330).
8) Isopentenyl diphosphate <=> Dimethylallyl diphosphate. Reaction R01123.

Reaction sequence 57
1) L-Glutamine <=> Carbamoyl phosphate. 2 ATP + L-Glutamine + HCO3- + H2O <=> 2 ADP + Orthophosphate + L-Glutamate + Carbamoyl phosphate (R00575, EC 6.3.5.5). Catalysed by carbamoyl-phosphate synthase large subunit: CPF11_02495; carbamoyl-phosphate synthase small subunit: CPF11_02490.
2) Carbamoyl phosphate <=> N-Carbamoyl-L-aspartate. Carbamoyl phosphate + L-Aspartate <=> Orthophosphate + N-Carbamoyl-L-aspartate (R01397, EC 2.1.3.2). Catalysed by aspartate carbamoyltransferase catalytic subunit: pyrB (CPF11_03680).
3) N-Carbamoyl-L-aspartate <=> (S)-Dihydroorotate. (S)-Dihydroorotate + H2O <=> N-Carbamoyl-L-aspartate (R01993, EC 3.5.2.3). Catalysed by dihydroorotase: CPF11_03685, CPF11_06820.
4) (S)-Dihydroorotate <=> Orotate. (S)-Dihydroorotate + Fumarate <=> Orotate + Succinate (R01867, EC 1.3.98.1). Catalysed by dihydroorotate dehydrogenase (fumarate): CPF11_12800. Alternatively: (S)-Dihydroorotate + Quinone <=> Orotate + Hydroquinone (R01868, EC 1.3.5.2). Catalysed by dihydroorotate dehydrogenase: CPF11_06040.
5) Orotate + 5-Phospho-alpha-D-ribose 1-diphosphate <=> Orotidine 5'-phosphate. Orotidine 5'-phosphate + Diphosphate <=> Orotate + 5-Phospho-alpha-D-ribose 1-diphosphate (R01870, EC 2.4.2.10). Catalysed by orotate phosphoribosyltransferase: CPF11_02100.
6) Orotidine 5'-phosphate <=> UMP. Orotidine 5'-phosphate <=> UMP + CO2 (R00965, EC 4.1.1.23). Catalysed by orotidine-5'-phosphate decarboxylase: CPF11_09795.

Reaction sequence 58 (genes listed for only part of it)
1) Sulfur-carrier protein <=> Adenylyl-[sulfur-carrier protein]. Reaction R07459.
2) Adenylyl-[sulfur-carrier protein] <=> Thiocarboxy-[sulfur-carrier protein]. Reaction R07461.
3) New starting compound: Glycine <=> Iminoglycine. Glycine + Oxygen <=> Iminoglycine + Hydrogen peroxide (R07463, EC 1.4.3.19). Catalysed by glycine oxidase: thiO (CPF11_01930).
4) 1-Deoxy-D-xylulose 5-phosphate + Iminoglycine + Thiocarboxy-[sulfur-carrier protein] <=> 2-[(2R,5Z)-2-Carboxy-4-methylthiazol-5(2H)-ylidene]ethyl phosphate. 1-Deoxy-D-xylulose 5-phosphate + Iminoglycine + Thiocarboxy-[sulfur-carrier protein] <=> 2-[(2R,5Z)-2-Carboxy-4-methylthiazol-5(2H)-ylidene]ethyl phosphate + Sulfur-carrier protein + 2 H2O (R10247, EC 2.8.1.10). Catalysed by thiazole synthase: CPF11_01920.
5) 2-[(2R,5Z)-2-Carboxy-4-methylthiazol-5(2H)-ylidene]ethyl phosphate <=> 2-(2-Carboxy-4-methylthiazol-5-yl)ethyl phosphate. Reaction R09977.
6) New starting compound: Aminoimidazole ribotide <=> 4-Amino-2-methyl-5-(phosphooxymethyl)pyrimidine. Aminoimidazole ribotide + S-Adenosyl-L-methionine <=> 4-Amino-2-methyl-5-(phosphooxymethyl)pyrimidine + 5'-Deoxyadenosine + L-Methionine + Formate + CO (R03472, EC 4.1.99.17). Catalysed by phosphomethylpyrimidine synthase: CPF11_08135.
7) 4-Amino-2-methyl-5-(phosphooxymethyl)pyrimidine <=> 4-Amino-5-hydroxymethyl-2-methylpyrimidine diphosphate. ATP + 4-Amino-2-methyl-5-(phosphooxymethyl)pyrimidine <=> ADP + 4-Amino-5-hydroxymethyl-2-methylpyrimidine diphosphate (R04509, EC 2.7.4.7). Catalysed by hydroxymethylpyrimidine/phosphomethylpyrimidine kinase: thiD (CPF11_00835).
8) 4-Amino-5-hydroxymethyl-2-methylpyrimidine diphosphate + 2-(2-Carboxy-4-methylthiazol-5-yl)ethyl phosphate <=> Thiamin monophosphate. 4-Amino-5-hydroxymethyl-2-methylpyrimidine diphosphate + 2-(2-Carboxy-4-methylthiazol-5-yl)ethyl phosphate <=> Thiamin monophosphate + Diphosphate + CO2 (R10712, EC 2.5.1.3). Catalysed by thiamine-phosphate pyrophosphorylase: CPF11_01915, CPF11_05990.
9) Thiamin monophosphate <=> Thiamin diphosphate. ATP + Thiamin monophosphate <=> ADP + Thiamin diphosphate (R00617, EC 2.7.4.16). Catalysed by thiamine-monophosphate kinase: thiL (CPF11_01180).

Reaction sequence 59 (genes listed for only part of it)
1) D-Erythrose 4-phosphate <=> 4-Phospho-D-erythronate. Reaction R01825.
2) 4-Phospho-D-erythronate <=> 2-Oxo-3-hydroxy-4-phosphobutanoate. Reaction R04210.
3) 2-Oxo-3-hydroxy-4-phosphobutanoate <=> O-Phospho-4-hydroxy-L-threonine. O-Phospho-4-hydroxy-L-threonine + 2-Oxoglutarate <=> 2-Oxo-3-hydroxy-4-phosphobutanoate + L-Glutamate (R05085, EC 2.6.1.52). Catalysed by phosphoserine aminotransferase: CPF11_07230.
4) O-Phospho-4-hydroxy-L-threonine <=> 2-Amino-3-oxo-4-phosphonooxybutyrate. O-Phospho-4-hydroxy-L-threonine + NAD+ <=> 2-Amino-3-oxo-4-phosphonooxybutyrate + NADH + H+ (R05681, EC 1.1.1.262). Catalysed by 4-hydroxythreonine-4-phosphate dehydrogenase: CPF11_09775.
5) 2-Amino-3-oxo-4-phosphonooxybutyrate <=> 3-Amino-2-oxopropyl phosphate. 2-Amino-3-oxo-4-phosphonooxybutyrate <=> 3-Amino-2-oxopropyl phosphate + CO2 (R07406, EC 1.1.1.262). Catalysed by 4-hydroxythreonine-4-phosphate dehydrogenase: CPF11_09775.
6) 3-Amino-2-oxopropyl phosphate <=> Pyridoxine phosphate. 3-Amino-2-oxopropyl phosphate + 1-Deoxy-D-xylulose 5-phosphate <=> Pyridoxine phosphate + Orthophosphate + 2 H2O (R05838, EC 2.6.99.2). Catalysed by pyridoxine 5-phosphate synthase: CPF11_09770.
7) Pyridoxine phosphate <=> Pyridoxal phosphate. Pyridoxine phosphate + Oxygen <=> Hydrogen peroxide + Pyridoxal phosphate (R00278, EC 1.4.3.5). Catalysed by pyridoxamine 5'-phosphate oxidase: pdxH (CPF11_01670).

Reaction sequence 60 (genes listed for only part of it)
1) Xanthine <=> Urate. Xanthine + NAD+ + H2O <=> Urate + NADH + H+ (R02103, EC 1.17.1.4). Catalysed by xanthine dehydrogenase small subunit: xdhA (CPF11_00985); xanthine dehydrogenase large subunit: xdhB (CPF11_00990).
2) Urate <=> 5-Hydroxyisourate. Urate + NADH + H+ + Oxygen <=> 5-Hydroxyisourate + NAD+ + H2O (R09514, EC 1.14.13.113). Catalysed by FAD-dependent urate hydroxylase: CPF11_00960.
3) 5-Hydroxyisourate <=> 5-Hydroxy-2-oxo-4-ureido-2,5-dihydro-1H-imidazole-5-carboxylate. 5-Hydroxyisourate + H2O <=> 5-Hydroxy-2-oxo-4-ureido-2,5-dihydro-1H-imidazole-5-carboxylate (R06601, EC 3.5.2.17). Catalysed by 5-hydroxyisourate hydrolase: uraH (CPF11_00975).
4) 5-Hydroxy-2-oxo-4-ureido-2,5-dihydro-1H-imidazole-5-carboxylate <=> (S)-Allantoin. 5-Hydroxy-2-oxo-4-ureido-2,5-dihydro-1H-imidazole-5-carboxylate <=> (S)-Allantoin + CO2 (R06604, EC 4.1.1.97). Catalysed by 2-oxo-4-hydroxy-4-carboxy-5-ureidoimidazoline decarboxylase: uraD (CPF11_00970).
5) (S)-Allantoin <=> Allantoate. (S)-Allantoin + H2O <=> Allantoate (R02425, EC 3.5.2.5). Catalysed by allantoinase: CPF11_00965.
6) Allantoate <=> Urea. Reaction R02422.

Reaction sequence 61 (genes listed for only part of it)
1) L-Aspartate <=> Iminoaspartate. Reaction R00481 or R07410 or R07407.
2) Iminoaspartate <=> Quinolinate. Quinolinate + 2 H2O + Orthophosphate <=> Iminoaspartate + Glycerone phosphate (R04292, EC 2.5.1.72). Catalysed by quinolinate synthase: CPF11_10190.
3) Quinolinate <=> Nicotinate D-ribonucleotide. Nicotinate D-ribonucleotide + Diphosphate + CO2 <=> Quinolinate + 5-Phospho-alpha-D-ribose 1-diphosphate (R03348, EC 2.4.2.19). Catalysed by nicotinate-nucleotide pyrophosphorylase (carboxylating): nadC (CPF11_10195).
4) Nicotinate D-ribonucleotide <=> Deamino-NAD+. ATP + Nicotinate D-ribonucleotide <=> Diphosphate + Deamino-NAD+ (R03005, EC 2.7.7.18). Catalysed by nicotinate-nucleotide adenylyltransferase: CPF11_05400.
5) Deamino-NAD+ <=> NAD+. ATP + Deamino-NAD+ + L-Glutamine + H2O <=> AMP + Diphosphate + NAD+ + L-Glutamate (R00257, EC 6.3.5.1). Catalysed by NAD+ synthase (glutamine-hydrolysing): CPF11_07550.

Reaction sequence 62 (genes listed for only part of it)
1) L-Valine <=> 3-Methyl-2-oxobutanoic acid. Reaction R01214 (CPF11_09880), as in step 5 of reaction sequence 4.
2) 3-Methyl-2-oxobutanoic acid <=> 2-Dehydropantoate. 5,10-Methylenetetrahydrofolate + 3-Methyl-2-oxobutanoic acid + H2O <=> Tetrahydrofolate + 2-Dehydropantoate (R01226, EC 2.1.2.11). Catalysed by 3-methyl-2-oxobutanoate hydroxymethyltransferase: panB (CPF11_03150).
3) 2-Dehydropantoate <=> (R)-Pantoate. (R)-Pantoate + NADP+ <=> 2-Dehydropantoate + NADPH + H+ (R02472, EC 1.1.1.169). Catalysed by 2-dehydropantoate 2-reductase: CPF11_01070.
4) New starting compound: L-Aspartate <=> beta-Alanine. Reaction R00489.
5) (R)-Pantoate + beta-Alanine <=> Pantothenate. ATP + (R)-Pantoate + beta-Alanine <=> AMP + Diphosphate + Pantothenate (R02473, EC 6.3.2.1). Catalysed by pantoate--beta-alanine ligase: CPF11_10470.

Reaction sequence 63
1) Sulfate <=> Adenylyl sulfate. ATP + Sulfate <=> Diphosphate + Adenylyl sulfate (R00529, EC 2.7.7.4). Catalysed by bifunctional enzyme CysN/CysC: cysC (CPF11_01610); sulfate adenylyltransferase subunit 2: CPF11_01615.
2) Adenylyl sulfate <=> 3'-Phosphoadenylyl sulfate. ATP + Adenylyl sulfate <=> ADP + 3'-Phosphoadenylyl sulfate (R00509, EC 2.7.1.25). Catalysed by bifunctional enzyme CysN/CysC: cysC.
3) 3'-Phosphoadenylyl sulfate <=> Sulfite. Thioredoxin + 3'-Phosphoadenylyl sulfate <=> Thioredoxin disulfide + Sulfite + Adenosine 3',5'-bisphosphate (R02021, EC 1.8.4.8). Catalysed by phosphoadenosine phosphosulfate reductase: CPF11_01620.
4) Sulfite <=> Hydrogen sulfide. Hydrogen sulfide + 3 NADP+ + 3 H2O <=> Sulfite + 3 NADPH + 3 H+ (R00858, EC 1.8.1.2). Catalysed by sulfite reductase (NADPH) hemoprotein beta-component: CPF11_01600.

Reaction sequence 64 (genes listed for only part of it)
1) AMP <=> IMP. Reaction R00181.
2) IMP <=> Inosine. Reaction R01126.
3) From the substrate of step 1: AMP <=> Adenosine. Reaction R00183.
4) Adenosine <=> Inosine. Adenosine + H2O <=> Inosine + Ammonia (R01560, EC 3.5.4.4). Catalysed by purine-nucleoside/S-methyl-5'-thioadenosine phosphorylase / adenosine deaminase: CPF11_09150.
5) Inosine <=> Hypoxanthine. Inosine + Orthophosphate <=> Hypoxanthine + alpha-D-Ribose 1-phosphate (R01863, EC 2.4.2.1). Catalysed by purine-nucleoside/S-methyl-5'-thioadenosine phosphorylase / adenosine deaminase: CPF11_09150.
6) Hypoxanthine <=> Xanthine. Hypoxanthine + NAD+ + H2O <=> Xanthine + NADH + H+ (R01768, EC 1.17.1.4). Catalysed by xanthine dehydrogenase small subunit: xdhA; xanthine dehydrogenase large subunit: xdhB.
7) Xanthine <=> Urate. Reaction R02103 (xdhA, xdhB), as in step 1 of reaction sequence 60.

Reaction sequence 65
1) Chorismate <=> Prephenate (R01715, EC 5.4.99.5). Catalysed by chorismate mutase: CPF11_02080.
2) Prephenate <=> Phenylpyruvate. Prephenate <=> Phenylpyruvate + H2O + CO2 (R01373, EC 4.2.1.51). Catalysed by prephenate dehydratase: CPF11_01500.
3) Phenylpyruvate <=> L-Phenylalanine. L-Phenylalanine + 2-Oxoglutarate <=> Phenylpyruvate + L-Glutamate (R00694, EC 2.6.1.1, 2.6.1.9). Catalysed by aspartate aminotransferase: CPF11_10445, CPF11_10450; histidinol-phosphate aminotransferase: CPF11_09110.

Reaction sequence 66 (genes listed for only part of it)
1) L-Glutamate <=> 4-Aminobutanoate. Reaction R00261.
2) 4-Aminobutanoate <=> Succinate semialdehyde. 4-Aminobutanoate + 2-Oxoglutarate <=> Succinate semialdehyde + L-Glutamate (R01648, EC 2.6.1.19). Catalysed by 4-aminobutyrate aminotransferase / (S)-3-amino-2-methylpropionate transaminase / 5-aminovalerate transaminase: gabT (CPF11_08085).
3) Succinate semialdehyde <=> Succinate. Succinate semialdehyde + NAD+ + H2O <=> Succinate + NADH + H+ (R00713, EC 1.2.1.16). Catalysed by succinate-semialdehyde dehydrogenase / glutarate-semialdehyde dehydrogenase: CPF11_07225, CPF11_09420, CPF11_10165, CPF11_14015. Alternatively: Succinate semialdehyde + NADP+ + H2O <=> Succinate + NADPH + H+ (R00714, EC 1.2.1.16, 1.2.1.79). Catalysed by succinate-semialdehyde dehydrogenase / glutarate-semialdehyde dehydrogenase: CPF11_07225, CPF11_09420, CPF11_10165, CPF11_14015.

Reaction sequence 67 (genes listed for only part of it)
1) L-Methionine <=> S-Adenosyl-L-methionine. Reaction R00177 (CPF11_05875), as in step 1 of reaction sequence 51.
2) S-Adenosyl-L-methionine <=> S-Adenosyl-L-homocysteine. S-Adenosyl-L-methionine + DNA cytosine <=> S-Adenosyl-L-homocysteine + 5-Methylcytosine in DNA (R04858, EC 2.1.1.37). Catalysed by DNA (cytosine-5)-methyltransferase 1: CPF11_00290.
3) S-Adenosyl-L-homocysteine <=> L-Homocysteine. S-Adenosyl-L-homocysteine + H2O <=> Adenosine + L-Homocysteine (R00192, EC 3.13.2.1). Catalysed by adenosylhomocysteinase: CPF11_03630.
4) L-Serine + L-Homocysteine <=> L-Cystathionine. Reaction R01290.

Reaction sequence 68 (genes listed for only part of it)
1) D-Ribulose 5-phosphate <=> D-Arabinose 5-phosphate. D-Arabinose 5-phosphate <=> D-Ribulose 5-phosphate (R01530, EC 5.3.1.13). Catalysed by arabinose-5-phosphate isomerase: CPF11_04035.
2) D-Arabinose 5-phosphate <=> 3-Deoxy-D-manno-octulosonate 8-phosphate. 3-Deoxy-D-manno-octulosonate 8-phosphate + Orthophosphate <=> Phosphoenolpyruvate + D-Arabinose 5-phosphate + H2O (R03254, EC 2.5.1.55). Catalysed by 2-dehydro-3-deoxyphosphooctonate aldolase (KDO 8-P synthase): CPF11_01295.
3) 3-Deoxy-D-manno-octulosonate 8-phosphate <=> 3-Deoxy-D-manno-octulosonate. Reaction R03350.
4) 3-Deoxy-D-manno-octulosonate <=> CMP-3-deoxy-D-manno-octulosonate. CTP + 3-Deoxy-D-manno-octulosonate <=> Diphosphate + CMP-3-deoxy-D-manno-octulosonate (R03351, EC 2.7.7.38). Catalysed by 3-deoxy-manno-octulosonate cytidylyltransferase (CMP-KDO synthetase): CPF11_01495.

Reaction sequence 69 (genes listed for only part of it)
1) Sedoheptulose 7-phosphate <=> D-glycero-beta-D-manno-Heptose 7-phosphate. Reaction R05645.
2) D-glycero-beta-D-manno-Heptose 7-phosphate <=> D-glycero-beta-D-manno-Heptose 1,7-bisphosphate. ATP + D-glycero-beta-D-manno-Heptose 7-phosphate <=> ADP + D-glycero-beta-D-manno-Heptose 1,7-bisphosphate (R05646, EC 2.7.1.167). Catalysed by D-beta-D-heptose 7-phosphate kinase / D-beta-D-heptose 1-phosphate adenosyltransferase: CPF11_04005.
3) D-glycero-beta-D-manno-Heptose 1,7-bisphosphate <=> D-glycero-beta-D-manno-Heptose 1-phosphate. Reaction R05647.
4) D-glycero-beta-D-manno-Heptose 1-phosphate <=> ADP-D-glycero-beta-D-manno-heptose. ATP + D-glycero-beta-D-manno-Heptose 1-phosphate <=> Diphosphate + ADP-D-glycero-beta-D-manno-heptose (R05644, EC 2.7.7.70). Catalysed by D-beta-D-heptose 7-phosphate kinase / D-beta-D-heptose 1-phosphate adenosyltransferase: CPF11_04005.
5) ADP-D-glycero-beta-D-manno-heptose <=> ADP-L-glycero-beta-D-manno-heptose (R05176, EC 5.1.3.20). Catalysed by ADP-L-glycero-D-manno-heptose 6-epimerase: rfaD (CPF11_09165).

Reaction sequence 70 (genes listed for only part of it)
1) Tetrahydrofolate <=> 5,10-Methylenetetrahydrofolate. 5,10-Methylenetetrahydrofolate + Glycine + H2O <=> Tetrahydrofolate + L-Serine (R00945, EC 2.1.2.1). Catalysed by glycine hydroxymethyltransferase: glyA (CPF11_10540).
2) 5,10-Methylenetetrahydrofolate <=> 5,10-Methenyltetrahydrofolate. 5,10-Methylenetetrahydrofolate + NADP+ <=> 5,10-Methenyltetrahydrofolate + NADPH (R01220, EC 1.5.1.5). Catalysed by methylenetetrahydrofolate dehydrogenase (NADP+) / methenyltetrahydrofolate cyclohydrolase: CPF11_06170.
3) 5,10-Methenyltetrahydrofolate <=> 10-Formyltetrahydrofolate. 5,10-Methenyltetrahydrofolate + H2O <=> 10-Formyltetrahydrofolate + H+ (R01655, EC 3.5.4.9). Catalysed by methylenetetrahydrofolate dehydrogenase (NADP+) / methenyltetrahydrofolate cyclohydrolase: CPF11_06170.
4) 10-Formyltetrahydrofolate <=> Tetrahydrofolate. Reaction R00943.

Reaction sequence 71 (genes listed for only part of it)
1) Pyruvate <=> (R)-2-Methylmalate. Reaction R07399.
2) (R)-2-Methylmalate <=> 2-Methylmaleate. (R)-2-Methylmalate <=> 2-Methylmaleate + H2O (R03896, EC 4.2.1.35). Catalysed by 3-isopropylmalate/(R)-2-methylmalate dehydratase large subunit: leuC; 3-isopropylmalate/(R)-2-methylmalate dehydratase small subunit: leuD.
3) 2-Methylmaleate <=> D-erythro-3-Methylmalate. 2-Methylmaleate + H2O <=> D-erythro-3-Methylmalate (R03898, EC 4.2.1.35). Catalysed by 3-isopropylmalate/(R)-2-methylmalate dehydratase large subunit: leuC; 3-isopropylmalate/(R)-2-methylmalate dehydratase small subunit: leuD.
4) D-erythro-3-Methylmalate <=> 2-Oxobutanoate. 2-Oxobutanoate + CO2 + NADH + H+ <=> D-erythro-3-Methylmalate + NAD+ (R00994, EC 1.1.1.85). Catalysed by 3-isopropylmalate dehydrogenase: leuB.

Reaction sequence 72 (genes listed for only part of it)
1) GMP <=> Guanosine. Reaction R01227.
2) Guanosine <=> Guanine. Guanosine + Orthophosphate <=> Guanine + alpha-D-Ribose 1-phosphate (R02147, EC 2.4.2.1). Catalysed by purine-nucleoside/S-methyl-5'-thioadenosine phosphorylase / adenosine deaminase: CPF11_09150.
3) Guanine <=> Xanthine. Guanine + H2O <=> Xanthine + Ammonia (R01676, EC 3.5.4.3). Catalysed by guanine deaminase: guaD (CPF11_00950).
4) Xanthine <=> Urate. Reaction R02103 (xdhA, xdhB), as in step 1 of reaction sequence 60.

Reaction sequence 73 (genes listed for only part of it)
1) 5-(2-Hydroxyethyl)-4-methylthiazole <=> 4-Methyl-5-(2-phosphooxyethyl)thiazole. Reaction R04448.
2) New starting compound: 4-Amino-5-hydroxymethyl-2-methylpyrimidine <=> 4-Amino-2-methyl-5-(phosphooxymethyl)pyrimidine. ATP + 4-Amino-5-hydroxymethyl-2-methylpyrimidine <=> ADP + 4-Amino-2-methyl-5-(phosphooxymethyl)pyrimidine (R03471, EC 2.7.1.49). Catalysed by hydroxymethylpyrimidine/phosphomethylpyrimidine kinase: thiD.
3) 4-Amino-2-methyl-5-(phosphooxymethyl)pyrimidine <=> 4-Amino-5-hydroxymethyl-2-methylpyrimidine diphosphate. Reaction R04509 (thiD), as in step 7 of reaction sequence 58.
4) 4-Amino-5-hydroxymethyl-2-methylpyrimidine diphosphate + 4-Methyl-5-(2-phosphooxyethyl)thiazole <=> Thiamin monophosphate. 4-Amino-5-hydroxymethyl-2-methylpyrimidine diphosphate + 4-Methyl-5-(2-phosphooxyethyl)thiazole <=> Diphosphate + Thiamin monophosphate (R03223, EC 2.5.1.3). Catalysed by thiamine-phosphate pyrophosphorylase: CPF11_01915, CPF11_05990.

Reaction sequence 74 (genes listed for only part of it)
1) Dimethylallyl diphosphate + Isopentenyl diphosphate <=> Geranyl diphosphate. Dimethylallyl diphosphate + Isopentenyl diphosphate <=> Diphosphate + Geranyl diphosphate (R01658, EC 2.5.1.1). Catalysed by farnesyl diphosphate synthase: CPF11_12700.
2) Geranyl diphosphate + Isopentenyl diphosphate <=> trans,trans-Farnesyl diphosphate. Geranyl diphosphate + Isopentenyl diphosphate <=> Diphosphate + trans,trans-Farnesyl diphosphate (R02003, EC 2.5.1.10). Catalysed by farnesyl diphosphate synthase: CPF11_12700.
3) trans,trans-Farnesyl diphosphate + Isopentenyl diphosphate <=> Geranylgeranyl diphosphate. Reaction R02061.

Reaction sequence 75 (genes listed for only part of it)
1) alpha-D-Glucose <=> alpha-D-Glucose 6-phosphate. Reaction R01786 or R02189.
2) alpha-D-Glucose 6-phosphate <=> D-Glucose 1-phosphate. D-Glucose 1-phosphate <=> alpha-D-Glucose 6-phosphate (R00959, EC 5.4.2.2). Catalysed by phosphoglucomutase: CPF11_07330.
3) D-Glucose 1-phosphate <=> UDP-glucose. UTP + D-Glucose 1-phosphate <=> Diphosphate + UDP-glucose (R00289, EC 2.7.7.9). Catalysed by UTP--glucose-1-phosphate uridylyltransferase: galU (CPF11_01845).

Further reactions
3-Oxopropanoate <=> 3-Hydroxypropanoate. 3-Hydroxypropanoate + NADP+ <=> 3-Oxopropanoate + NADPH + H+ (R09289, EC 1.1.1.-). Catalysed by 3-hydroxy acid dehydrogenase / malonic semialdehyde reductase: CPF11_04575.
Propenoyl-CoA <=> Propanoyl-CoA. Propanoyl-CoA + NADP+ <=> Propenoyl-CoA + NADPH + H+ (R00919, EC 1.3.1.-). Catalysed by acrylyl-CoA reductase (NADPH): CPF11_05700.
Phosphoenolpyruvate <=> Oxaloacetate. Orthophosphate + Oxaloacetate <=> H2O + Phosphoenolpyruvate + CO2 (R00345, EC 4.1.1.31). Catalysed by phosphoenolpyruvate carboxylase: CPF11_11970.
2-Oxoglutarate <=> L-Glutamate. L-Glutamate + NADP+ + H2O <=> 2-Oxoglutarate + Ammonia + NADPH + H+ (R00248, EC 1.4.1.13). Catalysed by glutamate synthase (NADPH) large chain: CPF11_10310; glutamate synthase (NADPH) small chain: CPF11_10305.
Geranylgeranyl diphosphate <=> Prephytoene diphosphate. 2 Geranylgeranyl diphosphate <=> Diphosphate + Prephytoene diphosphate (R02065, EC 2.5.1.32). Catalysed by 15-cis-phytoene synthase: CPF11_11580.
Prephytoene diphosphate <=> 15-cis-Phytoene. Prephytoene diphosphate <=> Diphosphate + 15-cis-Phytoene (R04218, EC 2.5.1.32). Catalysed by 15-cis-phytoene synthase: CPF11_11580.
5-Aminopentanoate <=> 5-Oxopentanoate. 5-Aminopentanoate + 2-Oxoglutarate <=> 5-Oxopentanoate + L-Glutamate (R02274, EC 2.6.1.48). Catalysed by 4-aminobutyrate aminotransferase / (S)-3-amino-2-methylpropionate transaminase / 5-aminovalerate transaminase: gabT.
5-Oxopentanoate <=> Glutarate. 5-Oxopentanoate + NAD+ + H2O <=> Glutarate + NADH + H+ (R02401, EC 1.2.1.20). Catalysed by succinate-semialdehyde dehydrogenase / glutarate-semialdehyde dehydrogenase: CPF11_07225, CPF11_09420, CPF11_10165, CPF11_14015.
Delta1-Piperideine-2-carboxylate <=> L-Pipecolate. L-Pipecolate + NADP+ <=> Delta1-Piperideine-2-carboxylate + NADPH + H+ (R02203, EC 1.5.1.1). Catalysed by 1-piperideine-2-carboxylate/1-pyrroline-2-carboxylate reductase [NAD(P)H]: CPF11_03415.
D-Glycerate <=> 2-Phospho-D-glycerate. D-Glycerate + ATP <=> 2-Phospho-D-glycerate + ADP (R08572, EC 2.7.1.165). Catalysed by glycerate 2-kinase: CPF11_06920.
2-Phosphoglycolate <=> Glycolate. 2-Phosphoglycolate + H2O <=> Glycolate + Orthophosphate (R01334, EC 3.1.3.18). Catalysed by phosphoglycolate phosphatase: gph (CPF11_12195).
Demethylmenaquinol <=> Menaquinol. Demethylmenaquinol + S-Adenosyl-L-methionine <=> Menaquinol + S-Adenosyl-L-homocysteine (R09736, EC 2.1.1.163). Catalysed by demethylmenaquinone methyltransferase / 2-methoxy-6-polyprenyl-1,4-benzoquinol methylase: ubiE (CPF11_01260).
4-Hydroxybenzoate + all-trans-Polyprenyl diphosphate <=> 4-Hydroxy-3-polyprenylbenzoate. all-trans-Polyprenyl diphosphate + 4-Hydroxybenzoate <=> 4-Hydroxy-3-polyprenylbenzoate + Diphosphate (R05000, EC 2.5.1.39). Catalysed by 4-hydroxybenzoate polyprenyltransferase: CPF11_11670.
2-Polyprenyl-6-hydroxyphenol <=> 2-Polyprenyl-6-methoxyphenol. 2-Polyprenyl-6-hydroxyphenol + S-Adenosyl-L-methionine <=> 2-Polyprenyl-6-methoxyphenol + S-Adenosyl-L-homocysteine (R08769, EC 2.1.1.222). Catalysed by 2-polyprenyl-6-hydroxyphenyl methylase / 3-demethylubiquinone-9 3-methyltransferase: CPF11_01800.
2-Methoxy-6-all-trans-polyprenyl-1,4-benzoquinol <=> 5-Methoxy-2-methyl-3-(all-trans-polyprenyl)benzene-1,4-diol. S-Adenosyl-L-methionine + 2-Methoxy-6-all-trans-polyprenyl-1,4-benzoquinol <=> S-Adenosyl-L-homocysteine + 5-Methoxy-2-methyl-3-(all-trans-polyprenyl)benzene-1,4-diol (R09737, EC 2.1.1.201). Catalysed by demethylmenaquinone methyltransferase / 2-methoxy-6-polyprenyl-1,4-benzoquinol methylase: ubiE.
3-Demethylubiquinol <=> Ubiquinol. S-Adenosyl-L-methionine + 3-Demethylubiquinol <=> S-Adenosyl-L-homocysteine + Ubiquinol (R12657, EC 2.1.1.64). Catalysed by 2-polyprenyl-6-hydroxyphenyl methylase / 3-demethylubiquinone-9 3-methyltransferase: CPF11_01800.
Coproporphyrin III <=> Fe-coproporphyrin III. Fe-coproporphyrin III + 2 H+ <=> Coproporphyrin III + Fe2+ (R11329, EC 4.99.1.9). Catalysed by protoporphyrin/coproporphyrin ferrochelatase: CPF11_08040.
L-Leucine <=> 4-Methyl-2-oxopentanoate. L-Leucine + 2-Oxoglutarate <=> 4-Methyl-2-oxopentanoate + L-Glutamate (R01090, EC 2.6.1.42). Catalysed by branched-chain amino acid aminotransferase: CPF11_09880.
Oxaloacetate <=> L-Aspartate. L-Aspartate + 2-Oxoglutarate <=> Oxaloacetate + L-Glutamate (R00355, EC 2.6.1.1). Catalysed by aspartate aminotransferase: CPF11_10445, CPF11_10450.
Glycine <=> 5-Aminolevulinate. Succinyl-CoA + Glycine <=> 5-Aminolevulinate + CoA + CO2 (R00830, EC 2.3.1.37). Catalysed by 5-aminolevulinate synthase: hemA (CPF11_07145).
Sirohydrochlorin <=> Siroheme. Siroheme + 2 H+ <=> Fe2+ + Sirohydrochlorin (R02864, EC 4.99.1.4). Catalysed by uroporphyrin-III C-methyltransferase / precorrin-2 dehydrogenase / sirohydrochlorin ferrochelatase: cobA.
N-Acetyl-L-citrulline <=> L-Citrulline. N-Acetyl-L-citrulline + H2O <=> Acetate + L-Citrulline (R09107, EC 3.5.1.16). Catalysed by acetylornithine deacetylase: argE.
Anthraniloyl-CoA <=> 2-Methylquinolin-4-ol. Anthraniloyl-CoA + 2 Malonyl-CoA <=> 2-Methylquinolin-4-ol + 3 CO2 + 3 CoA (R12049, EC 2.3.1.-). Catalysed by acyl carrier protein: CPF11_01555.
Indoleglycerol phosphate <=> Indole. Indoleglycerol phosphate <=> Indole + D-Glyceraldehyde 3-phosphate (R02340, EC 4.2.1.20). Catalysed by tryptophan synthase alpha chain: CPF11_05765; tryptophan synthase beta chain: trpB.
Nitric oxide <=> Nitrous oxide. 2 Nitric oxide + 2 Ferrocytochrome c + 2 H+ <=> Nitrous oxide + 2 Ferricytochrome c + H2O (R00294, EC 1.7.2.5). Catalysed by nitric oxide reductase subunit B: CPF11_13490.
Acetate <=> Acetyl-CoA. ATP + Acetate + CoA <=> AMP + Diphosphate + Acetyl-CoA (R00235, EC 6.2.1.1). Catalysed by acetyl-CoA synthetase: acs (CPF11_03925), acs (CPF11_05465).
L-Gulonate <=> L-Gulono-1,4-lactone. L-Gulono-1,4-lactone + H2O <=> L-Gulonate (R02933, EC 3.1.1.17). Catalysed by gluconolactonase: CPF11_04370.
5,10-Methylenetetrahydrofolate <=> 5-Methyltetrahydrofolate. 5-Methyltetrahydrofolate + NAD+ <=> 5,10-Methylenetetrahydrofolate + NADH + H+ (R07168, EC 1.5.1.54). Catalysed by methylenetetrahydrofolate reductase (NADH): metF (CPF11_12365).
L-Tryptophan <=> Tryptamine. L-Tryptophan <=> Tryptamine + CO2 (R00685, EC 4.1.1.105, 4.1.1.28). Catalysed by aromatic-L-amino-acid/L-tryptophan decarboxylase: CPF11_01885.
2-trans,6-trans-Farnesal <=> Farnesoic acid. 2-trans,6-trans-Farnesal + NAD+ + H2O <=> Farnesoic acid + NADH + H+ (R08146, EC 1.2.1.3). Catalysed by aldehyde dehydrogenase (NAD+): CPF11_10225, CPF11_13310.
L-Threonine <=> 2-Oxobutanoate. L-Threonine <=> 2-Oxobutanoate + Ammonia (R00996, EC 4.3.1.19). Catalysed by threonine dehydratase: CPF11_02505.
(Gal)1 (GlcNAc)2 (S)1 <=> (Gal)1 (GlcNAc)1 (S)1. G13074 + H2O <=> G01391 + N-Acetyl-D-glucosamine (R07809, EC 3.2.1.52). Catalysed by hexosaminidase: CPF11_05140.
(Gal)1 (GlcNAc)2 (S)2 <=> (Gal)1 (GlcNAc)1 (S)1. G13073 + H2O <=> G01391 + N-Acetyl-D-glucosamine 6-sulfate (R07810, EC 3.2.1.52). Catalysed by hexosaminidase: CPF11_05140.
S-Adenosyl-L-homocysteine <=> S-Ribosyl-L-homocysteine. S-Adenosyl-L-homocysteine + H2O <=> S-Ribosyl-L-homocysteine + Adenine (R00194, EC 3.2.2.9). Catalysed by adenosylhomocysteine nucleosidase: CPF11_06330, CPF11_06455.
7,8-Dihydroneopterin 3'-triphosphate <=> 6-Pyruvoyltetrahydropterin. 7,8-Dihydroneopterin 3'-triphosphate <=> 6-Pyruvoyltetrahydropterin + Triphosphate (R04286, EC 4.2.3.12). Catalysed by 6-pyruvoyltetrahydropterin/6-carboxytetrahydropterin synthase: CPF11_01645.
L-Tyrosine <=> Tyramine. L-Tyrosine <=> Tyramine + CO2 (R00736, EC 4.1.1.28). Catalysed by aromatic-L-amino-acid/L-tryptophan decarboxylase: CPF11_01885.
Ammonia <=> L-Glutamine. ATP + L-Glutamate + Ammonia <=> ADP + Orthophosphate + L-Glutamine (R00253, EC 6.3.1.2). Catalysed by glutamine synthetase: glnA (CPF11_04300).
L-Tyrosine <=> 3-(4-Hydroxyphenyl)pyruvate. L-Tyrosine + 2-Oxoglutarate <=> 3-(4-Hydroxyphenyl)pyruvate + L-Glutamate (R00734, EC 2.6.1.1, 2.6.1.9). Catalysed by aspartate aminotransferase: CPF11_10445, CPF11_10450; histidinol-phosphate aminotransferase: CPF11_09110.
L-Serine <=> Pyruvate. L-Serine <=> Pyruvate + Ammonia (R00220, EC 4.3.1.19). Catalysed by threonine dehydratase: CPF11_02505.
3-Aminopropanal <=> beta-Alanine. 3-Aminopropanal + NAD+ + H2O <=> beta-Alanine + NADH + H+ (R00904, EC 1.2.1.3). Catalysed by aldehyde dehydrogenase (NAD+): CPF11_10225, CPF11_13310.
8-Amino-7-(carboxyamino)nonanoate <=> Dethiobiotin. 8-Amino-7-(carboxyamino)nonanoate + ATP <=> Dethiobiotin + ADP + Orthophosphate (R12934, EC 6.3.3.3). Catalysed by dethiobiotin synthetase: bioD.
UDP-2-acetamido-2-deoxy-alpha-D-ribo-hex-3-uluronate <=> UDP-2-acetamido-3-amino-2,3-dideoxy-alpha-D-glucuronate. UDP-2-acetamido-2-deoxy-alpha-D-ribo-hex-3-uluronate + L-Glutamate <=> UDP-2-acetamido-3-amino-2,3-dideoxy-alpha-D-glucuronate + 2-Oxoglutarate (R10141, EC 2.6.1.98). Catalysed by UDP-2-acetamido-2-deoxy-ribo-hexuluronate aminotransferase: CPF11_06830.
Glycolipid 4 <=> Glycolipid 5. UDP-alpha-D-galactofuranose + Glycolipid 4 <=> UDP + Glycolipid 5 (R12080, EC 2.4.1.288). Catalysed by galactofuranosylgalactofuranosylrhamnosyl-N-acetylglucosaminyl-diphospho-decaprenol beta-1,5/1,6-galactofuranosyltransferase: CPF11_11490, CPF11_11515.
1D-myo-Inositol 3-phosphate <=> myo-Inositol. 1D-myo-Inositol 3-phosphate + H2O <=> myo-Inositol + Orthophosphate (R01187, EC 3.1.3.25). Catalysed by myo-inositol-1(or 4)-monophosphatase: CPF11_01575, CPF11_11355.
N4-Acetylaminobutanal <=> 4-Acetamidobutanoate. N4-Acetylaminobutanal + NAD+ + H2O <=> 4-Acetamidobutanoate + NADH + H+ (R05050, EC 1.2.1.3). Catalysed by aldehyde dehydrogenase (NAD+): CPF11_10225, CPF11_13310.
gamma-Glutamyl-gamma-aminobutyraldehyde <=> 4-(L-gamma-Glutamylamino)butanoate. gamma-Glutamyl-gamma-aminobutyraldehyde + NAD+ + H2O <=> 4-(L-gamma-Glutamylamino)butanoate + NADH + H+ (R07417, EC 1.2.1.99). Catalysed by 4-(gamma-glutamylamino)butanal dehydrogenase: CPF11_13705.
gamma-Glutamyl-gamma-aminobutyraldehyde <=> 4-(L-gamma-Glutamylamino)butanoate. gamma-Glutamyl-gamma-aminobutyraldehyde + NADP+ + H2O <=> 4-(L-gamma-Glutamylamino)butanoate + NADPH + H+ (R07418, EC 1.2.1.99). Catalysed by 4-(gamma-glutamylamino)butanal dehydrogenase: CPF11_13705.

The pathway described above: Metabolic pathways - Acetobacter pomorum
KEGG pathway apom01100
